Retinol metabolism in Lactiplantibacillus plantarum
Subsystem of Lactobacillus plantarum strain XJ25 (Tjmoutinho/Lactobacillus), a genome-scale metabolic model of Lactiplantibacillus plantarum. It holds 4 reactions and 6 genes.
The model file names no subsystems; reactions are grouped by the subsystem or pathway that their identifiers have in BiGG, VMH, KEGG or MetaCyc, so a group may be only a fragment of its pathway.

1. Palmitoyl-CoA:retinol O-acyltransferase, EC 2.3.1.76
   Palmitoyl-CoA + Retinol <=> CoA + Retinol palmitate  (cytosol)
   Genes: 1590_._290_._peg_._1713

2. Acyl-CoA:retinol O-acyltransferase, EC 2.3.1.76
   Retinol + Acyl-CoA <=> CoA + H+ + Retinyl ester  (cytosol)
   Genes: 1590_._290_._peg_._1713

3. Retinol:NAD+ oxidoreductase, EC 1.1.1.1, 1.1.1.105
   NAD + Retinol <=> NADH + H+ + Retinal  (cytosol)
   Genes: 1590_._290_._peg_._1174 or 1590_._290_._peg_._1838 or 1590_._290_._peg_._1998 or 1590_._290_._peg_._345 or 1590_._290_._peg_._37

4. Palmitoyl-CoA:retinol O-acyltransferase, EC 2.3.1.76
   Palmitoyl-CoA + 11-cis-Retinol <=> CoA + 11-cis-Retinyl palmitate  (cytosol)
   Genes: 1590_._290_._peg_._1713